Nitrogen metabolism in Serratia marcescens WW4
Subsystem of Path2Models BMID000000142269, a genome-scale metabolic model of Serratia marcescens WW4. It holds 20 reactions and 20 genes.
The model assigns no subsystems; reactions are grouped by the KEGG pathway of their KEGG reaction, so a group may be only a fragment of its pathway. Arrows are two-way because the pipeline did not curate directions.

reaction | equation | compartment | EC | gene rule | PMID
MNXR32767_i: L-Glutamate:ammonia ligase (ADP-forming) | H(+) + L-glutamine zwitterion + ADP + phosphate <-> NH4(+) + ATP + L-glutamate | intracellular | 6.3.1.2 | SMWW4_v1c47980 or SMWW4_v1c41420 | -
MNXR31609_i: L-Glutamate:NADP+ oxidoreductase (transaminating) | H(+) + 2-oxoglutarate + L-glutamine zwitterion + NADPH <-> NADP(+) + 2 L-glutamate | intracellular | 1.4.1.13 | SMWW4_v1c43060 or SMWW4_v1c43070 or SMWW4_v1c24680 or SMWW4_v1c46510 or SMWW4_v1c11900 | -
MNXR31608_i: L-glutamate:NAD+ oxidoreductase (transaminating) | H(+) + NADH(2-) + 2-oxoglutarate + L-glutamine zwitterion <-> NAD(+) + 2 L-glutamate | intracellular | 1.4.1.14 | SMWW4_v1c43060 or SMWW4_v1c43070 or SMWW4_v1c24680 or SMWW4_v1c46510 or SMWW4_v1c11900 | -
MNXR32818_i: L-glutamate:NAD+ oxidoreductase (deaminating) | H2O + NAD(+) + L-glutamate <-> H(+) + NADH(2-) + NH4(+) + 2-oxoglutarate | intracellular | 1.4.1.2, 1.4.1.3, 1.4.1.4 | SMWW4_v1c24680 or SMWW4_v1c46510 or SMWW4_v1c43060 or SMWW4_v1c43070 | -
MNXR33333_i: L-Glutamate:NADP+ oxidoreductase (deaminating) | H2O + NADP(+) + L-glutamate <-> H(+) + NH4(+) + 2-oxoglutarate + NADPH | intracellular | 1.4.1.13, 1.4.1.2, 1.4.1.3, 1.4.1.4 | SMWW4_v1c24680 or SMWW4_v1c46510 or SMWW4_v1c43060 or SMWW4_v1c43070 | -
MNXR55793_i: NIRBD-RXN.c | 5 H(+) + 3 NADH(2-) + nitrite <-> NH4(+) + 2 H2O + 3 NAD(+) | intracellular | 1.6.6.-, 1.7.1.4 | SMWW4_v1c45500 or SMWW4_v1c45510 | -
MNXR10236_i: nitrite:NAD+ oxidoreductase | H(+) + NADH(2-) + nitrate <-> nitrite + H2O + NAD(+) | intracellular | 1.17.3.2, 1.7.1.1, 1.7.1.2 | SMWW4_v1c28830 or SMWW4_v1c28840 or SMWW4_v1c28850 or SMWW4_v1c28860 | -
MNXR56726_i: nitrite:acceptor oxidoreductase | nitrite + H2O + an oxidized electron acceptor <-> nitrate + AH2 | intracellular | 1.7.99.4 | SMWW4_v1c28830 or SMWW4_v1c28840 or SMWW4_v1c28850 or SMWW4_v1c28860 | -
MNXR7602_i: nitrite:ferredoxin oxidoreductase | nitrite + 2 oxidized ferredoxin + H2O <-> 2 reduced ferredoxin + nitrate | intracellular | 1.7.7.2 | SMWW4_v1c28830 or SMWW4_v1c28840 or SMWW4_v1c28850 or SMWW4_v1c28860 | -
MNXR56267_i: reduced ferredoxin:dinitrogen oxidoreductase (ATP-hydrolysing) | 8 H(+) + 8 reduced ferredoxin + 16 H2O + 16 ATP + dinitrogen <-> 2 NH4(+) + 8 oxidized ferredoxin + 16 ADP + 16 phosphate + H2 | intracellular | 1.18.6.1 | SMWW4_v1c12020 | -
MNXR56716_i: Ammonia:ferredoxin oxidoreductase | 7 H(+) + nitrite + 6 reduced ferredoxin <-> NH4(+) + 6 oxidized ferredoxin + 2 H2O | intracellular | 1.7.7.1 | SMWW4_v1c45500 or SMWW4_v1c45510 | -
MNXR55794_i: Nitrite reductase (NAD(P)H) | 5 H(+) + nitrite + 3 NADPH <-> NH4(+) + 2 H2O + 3 NADP(+) | intracellular | 1.7.1.4 | SMWW4_v1c45500 or SMWW4_v1c45510 | -
MNXR6576_i: nitrite:NADP+ oxidoreductase | H(+) + nitrate + NADPH <-> nitrite + H2O + NADP(+) | intracellular | 1.7.1.1, 1.7.1.2, 1.7.1.3 | SMWW4_v1c28830 or SMWW4_v1c28840 or SMWW4_v1c28850 or SMWW4_v1c28860 | -
MNXR59104_i: ethylnitronate:oxygen 2-oxidoreductase (nitrite-forming) | H(+) + nitrite + H2O + flavin mononucleotide + acetaldehyde <-> FMNH2 + nitroethane + dioxygen | intracellular | 1.13.12.16 | SMWW4_v1c32440 | -
MNXR16264_i: ammonia:ferricytochrome-c oxidoreductase | 6 H(+) + nitrite + 6 ferrocytochrome c <-> NH4(+) + 2 H2O + 6 ferricytochrome c | intracellular | 1.7.2.2 | SMWW4_v1c45500 or SMWW4_v1c45510 | -
MNXR59798_i: Reduced flavodoxin:dinitrogen oxidoreductase (ATP-hydrolysing) | H2O + ATP + 6 a reduced flavodoxin + dinitrogen <-> 2 NH4(+) + 6 an oxidized flavodoxin + ADP + phosphate | intracellular | 1.19.6.1 | SMWW4_v1c12020 | -
MNXR6370_i: Carbon-dioxide:ammonia ligase (ADP-forming,carbamate-phosphorylating) | 3 H(+) + carbamoyl phosphate(2-) + 2 ADP + phosphate <-> CO(2) + NH4(+) + H2O + 2 ATP | intracellular | 6.3.4.16 | SMWW4_v1c11230 | -
MNXR2856_i: carbonate hydro-lyase (carbon-dioxide-forming) | H(+) + bicarbonate <-> CO(2) + H2O | intracellular | 1.6.5.4, 4.2.1.1 | SMWW4_v1c14530 or SMWW4_v1c15170 or SMWW4_v1c41060 | -
MNXR8787_i: Cyanate C-N-lyase | H(+) + CO(2) + carbamate <-> H(+) + isocyanic acid + bicarbonate | intracellular | 4.2.1.104 | SMWW4_v1c15160 | -
MNXR5992_i: ATP:carbamate phosphotransferase | ATP + carbamate <-> carbamoyl phosphate(2-) + ADP | intracellular | 2.7.2.2, 6.3.4.16 | SMWW4_v1c11230 | -